Streptomycin biosynthesis in Lactobacillus delbrueckii subsp. bulgaricus (strain ND02)
Subsystem of Path2Models BMID000000141793, a genome-scale metabolic model of Lactobacillus delbrueckii subsp. bulgaricus (strain ND02). It holds 6 reactions and 7 genes.
The model assigns no subsystems; reactions are grouped by the KEGG pathway of their KEGG reaction, so a group may be only a fragment of its pathway. Arrows are two-way because the pipeline did not curate directions.

1. ATP:D-glucose 6-phosphotransferase, EC 2.7.1.1, 2.7.1.2
   H(+) + beta-D-glucose 6-phosphate(2-) + ADP <-> ATP + D-glucopyranose  (intracellular)
   Genes: LDBND_0088

2. dTDP-6-deoxy-L-talose:NADP+ 4-oxidoreductase, EC 1.1.1.133, 1.1.1.134
   H(+) + dTDP-4-dehydro-6-deoxy-L-mannose(2-) + NADPH <-> NADP(+) + dTDP-6-deoxy-beta-L-mannose  (intracellular)
   Genes: LDBND_1818

3. dTDP-4-dehydro-6-deoxy-D-glucose 3,5-epimerase, EC 5.1.3.13
   dTDP-4-dehydro-6-deoxy-L-mannose(2-) <-> dTDP-4-dehydro-6-deoxy-alpha-D-glucose  (intracellular)
   Genes: LDBND_1819

4. dTDPglucose 4,6-hydro-lyase, EC 4.2.1.46
   H2O + dTDP-4-dehydro-6-deoxy-alpha-D-glucose <-> dTDP-alpha-D-glucose  (intracellular)
   Genes: LDBND_1821

5. dTTP:alpha-D-glucose-1-phosphate thymidylyltransferase, EC 2.7.7.24, 2.7.7.33
   H(+) + diphosphate(3-) + dTDP-alpha-D-glucose <-> H(+) + dTTP(3-) + alpha-D-glucose 1-phosphate(2-)  (intracellular)
   Genes: LDBND_1590 or LDBND_1820

6. alpha-D-Glucose 1-phosphate 1,6-phosphomutase, EC 5.4.2.2, 5.4.2.5
   beta-D-glucose 6-phosphate(2-) <-> alpha-D-glucose 1-phosphate(2-)  (intracellular)
   Genes: LDBND_1663

Genes: LDBND_0088, LDBND_1818, LDBND_1819, LDBND_1821, LDBND_1590, LDBND_1820, LDBND_1663